Biosynthesis of cofactors - Ensifer adhaerens OV14 (part 1 of 2)
KEGG pathway ead01240
Organism: Ensifer adhaerens OV14 (Prokaryotes > Bacteria > Alphaproteobacteria > Ensifer)
The steps and any description are KEGG's general ones. This genome's genes are matched to them by orthology.
Class: Pathway map

## Cobalamin biosynthesis, aerobic, uroporphyrinogen III => precorrin 2 => cobyrinate a,c-diamide (module M00925, complete in this genome)
(1) Uroporphyrinogen III => Precorrin 2. 2 S-Adenosyl-L-methionine + Uroporphyrinogen III <=> 2 S-Adenosyl-L-homocysteine + Precorrin 2 (R03194, EC 2.1.1.107). Catalysed by uroporphyrin-III C-methyltransferase / precorrin-2 dehydrogenase / sirohydrochlorin ferrochelatase: cysG (OV14_2542), OV14_b0113; uroporphyrin-III C-methyltransferase: cobA (OV14_3182).
(2) Precorrin 2 => Precorrin 3A. S-Adenosyl-L-methionine + Precorrin 2 <=> S-Adenosyl-L-homocysteine + Precorrin 3A + H+ (R03948, EC 2.1.1.130). Catalysed by precorrin-2/cobalt-factor-2 C20-methyltransferase: cobI (OV14_0447).
(3) Precorrin 3A => Precorrin 3B. Precorrin 3A + Oxygen + NADH + H+ <=> Precorrin 3B + NAD+ + H2O (R05217, EC 1.14.13.83). Catalysed by precorrin-3B synthase: cobG (OV14_0449).
(4) Precorrin 3B => Precorrin 4. S-Adenosyl-L-methionine + Precorrin 3B <=> S-Adenosyl-L-homocysteine + Precorrin 4 (R05180, EC 2.1.1.131). Catalysed by precorrin-3B C17-methyltransferase / cobalt-factor III methyltransferase: cobJ (OV14_0446).
(5) Precorrin 4 => Precorrin 5. S-Adenosyl-L-methionine + Precorrin 4 <=> S-Adenosyl-L-homocysteine + Precorrin 5 (R05181, EC 2.1.1.133). Catalysed by precorrin-4/cobalt-precorrin-4 C11-methyltransferase: cobM (OV14_0442).
(6) Precorrin 5 => Precorrin 6X. Precorrin 6X + Acetate + S-Adenosyl-L-homocysteine <=> Precorrin 5 + S-Adenosyl-L-methionine + H2O (R05219, EC 2.1.1.152). Catalysed by precorrin-6A synthase: cobF (OV14_0450).
(7) Precorrin 6X => Precorrin 6Y. Precorrin 6Y + NADP+ <=> Precorrin 6X + NADPH + H+ (R05150, EC 1.3.1.54). Catalysed by precorrin-6A/cobalt-precorrin-6A reductase: cobK (OV14_0445).
(8) Precorrin 6Y => Precorrin 8X. 2 S-Adenosyl-L-methionine + Precorrin 6Y <=> 2 S-Adenosyl-L-homocysteine + Precorrin 8X + CO2 (R05149, EC 2.1.1.132). Catalysed by precorrin-6B C5,15-methyltransferase / cobalt-precorrin-6B C5,C15-methyltransferase: cobL (OV14_0444).
(9) Precorrin 8X <=> Hydrogenobyrinate (R05177, EC 5.4.99.61). Catalysed by precorrin-8X/cobalt-precorrin-8 methylmutase: cobH (OV14_0448).
(10) Hydrogenobyrinate => Hydrogenobyrinate a,c diamide. Hydrogenobyrinate + 2 L-Glutamine + 2 ATP + 2 H2O <=> Hydrogenobyrinate a,c diamide + 2 Orthophosphate + 2 L-Glutamate + 2 ADP (R05224, EC 6.3.5.9). Catalysed by cobyrinic acid a,c-diamide synthase: cobB (OV14_3181).
(11) Hydrogenobyrinate a,c diamide => Cob(II)yrinate a,c diamide. Hydrogenobyrinate a,c diamide + Cobalt ion + ATP + H2O <=> Cob(II)yrinate a,c diamide + Orthophosphate + ADP + H+ (R05227, EC 6.6.1.2). Catalysed by cobaltochelatase CobN: cobN (OV14_3189); cobaltochelatase CobS: cobS (OV14_0134); cobaltochelatase CobT: cobT (OV14_0133).

## Tetrahydrofolate biosynthesis, GTP => THF (module M00126, complete in this genome)
(1) GTP => Formamidopyrimidine nucleoside triphosphate. GTP + H2O <=> Formamidopyrimidine nucleoside triphosphate (R00428, EC 3.5.4.16). Catalysed by GTP cyclohydrolase IA: folE (OV14_2479).
(2) Formamidopyrimidine nucleoside triphosphate => 2,5-Diaminopyrimidine nucleoside triphosphate. Formamidopyrimidine nucleoside triphosphate + H2O <=> 2,5-Diaminopyrimidine nucleoside triphosphate + Formate (R05046, EC 3.5.4.16). Catalysed by GTP cyclohydrolase IA: folE.
(3) 2,5-Diaminopyrimidine nucleoside triphosphate <=> 2,5-Diamino-6-(5'-triphosphoryl-3',4'-trihydroxy-2'-oxopentyl)-amino-4-oxopyrimidine (R05048, EC 3.5.4.16). Catalysed by GTP cyclohydrolase IA: folE.
(4) 2,5-Diamino-6-(5'-triphosphoryl-3',4'-trihydroxy-2'-oxopentyl)-amino-4-oxopyrimidine => 7,8-Dihydroneopterin 3'-triphosphate. 7,8-Dihydroneopterin 3'-triphosphate + H2O <=> 2,5-Diamino-6-(5'-triphosphoryl-3',4'-trihydroxy-2'-oxopentyl)-amino-4-oxopyrimidine (R04639, EC 3.5.4.16). Catalysed by GTP cyclohydrolase IA: folE.
(5) 7,8-Dihydroneopterin 3'-triphosphate => Dihydroneopterin phosphate. Reaction R04638. No gene is listed for this step.
(6) Dihydroneopterin phosphate => 7,8-Dihydroneopterin. Reaction R04621. No gene is listed for this step.
- Alternative to steps 5-6: 7,8-Dihydroneopterin 3'-triphosphate => 7,8-Dihydroneopterin. 7,8-Dihydroneopterin 3'-triphosphate + 3 H2O <=> 7,8-Dihydroneopterin + 3 Orthophosphate (R04620, EC 3.1.3.1). Catalysed by alkaline phosphatase D: OV14_0652.
(7) 7,8-Dihydroneopterin => 6-(Hydroxymethyl)-7,8-dihydropterin. 7,8-Dihydroneopterin <=> Glycolaldehyde + 6-(Hydroxymethyl)-7,8-dihydropterin (R03504, EC 4.1.2.25). Catalysed by 7,8-dihydroneopterin aldolase/epimerase/oxygenase: folB (OV14_2989).
(8) 6-(Hydroxymethyl)-7,8-dihydropterin => 6-Hydroxymethyl-7,8-dihydropterin diphosphate. ATP + 6-(Hydroxymethyl)-7,8-dihydropterin <=> AMP + 6-Hydroxymethyl-7,8-dihydropterin diphosphate (R03503, EC 2.7.6.3). Catalysed by 2-amino-4-hydroxy-6-hydroxymethyldihydropteridine diphosphokinase: folK (OV14_2988).
(9) From the product of step 7: 6-(Hydroxymethyl)-7,8-dihydropterin => Dihydropteroate. 6-(Hydroxymethyl)-7,8-dihydropterin + 4-Aminobenzoate <=> Dihydropteroate + H2O (R03066, EC 2.5.1.15). Catalysed by dihydropteroate synthase: folP (OV14_2990).
(10) From the product of step 8: 6-Hydroxymethyl-7,8-dihydropterin diphosphate => Dihydropteroate. 6-Hydroxymethyl-7,8-dihydropterin diphosphate + 4-Aminobenzoate <=> Diphosphate + Dihydropteroate (R03067, EC 2.5.1.15). Catalysed by dihydropteroate synthase: folP.
(11) Dihydropteroate => Dihydrofolate. ATP + Dihydropteroate + L-Glutamate <=> ADP + Orthophosphate + Dihydrofolate (R02237, EC 6.3.2.12, 6.3.2.17). Catalysed by dihydrofolate synthase / folylpolyglutamate synthase: folC (OV14_0910).
(12) Dihydrofolate <=> Tetrahydrofolate. Tetrahydrofolate + NAD+ <=> Dihydrofolate + NADH + H+ (R00936, EC 1.5.1.3). Catalysed by dihydrofolate reductase: folA (OV14_3525). Alternatively: Tetrahydrofolate + NADP+ <=> Dihydrofolate + NADPH + H+ (R00939, EC 1.5.1.3). Catalysed by dihydrofolate reductase: folA.

## Pyrimidine ribonucleotide biosynthesis, UMP => UDP/UTP,CDP/CTP (module M00052, complete in this genome)
(1) UMP <=> UDP. ATP + UMP <=> ADP + UDP (R00158, EC 2.7.4.22). Catalysed by uridylate kinase: pyrH (OV14_2578).
(2) UDP <=> UTP. ATP + UDP <=> ADP + UTP (R00156, EC 2.7.4.6). Catalysed by nucleoside-diphosphate kinase: OV14_2189.
(3) UTP => CTP. ATP + UTP + Ammonia <=> ADP + Orthophosphate + CTP (R00571, EC 6.3.4.2). Catalysed by CTP synthase: pyrG (OV14_2508). Alternatively: ATP + UTP + L-Glutamine + H2O <=> ADP + Orthophosphate + CTP + L-Glutamate (R00573, EC 6.3.4.2). Catalysed by CTP synthase: pyrG.
(4) CTP <=> CDP. ATP + CDP <=> ADP + CTP (R00570, EC 2.7.4.6). Catalysed by nucleoside-diphosphate kinase: OV14_2189.

## NAD biosynthesis, aspartate => quinolinate => NAD (module M00115, complete in this genome)
(1) L-Aspartate => Iminoaspartate. L-Aspartate + Oxygen <=> Iminoaspartate + Hydrogen peroxide (R00481, EC 1.4.3.16). Catalysed by L-aspartate oxidase: nadB (OV14_2115).
(2) Iminoaspartate => Quinolinate. Quinolinate + 2 H2O + Orthophosphate <=> Iminoaspartate + Glycerone phosphate (R04292, EC 2.5.1.72). Catalysed by quinolinate synthase: nadA (OV14_2114).
(3) Quinolinate => Nicotinate D-ribonucleotide. Nicotinate D-ribonucleotide + Diphosphate + CO2 <=> Quinolinate + 5-Phospho-alpha-D-ribose 1-diphosphate (R03348, EC 2.4.2.19). Catalysed by nicotinate-nucleotide pyrophosphorylase (carboxylating): nadC (OV14_2116).
(4) Nicotinate D-ribonucleotide => Deamino-NAD+. ATP + Nicotinate D-ribonucleotide <=> Diphosphate + Deamino-NAD+ (R03005, EC 2.7.7.18). Catalysed by nicotinate-nucleotide adenylyltransferase: nadD (OV14_0672).
(5) Deamino-NAD+ => NAD+. ATP + Deamino-NAD+ + Ammonia <=> AMP + Diphosphate + NAD+ (R00189, EC 6.3.1.5). Catalysed by NAD+ synthase: nadE2 (OV14_3033), nadE1 (OV14_a0360), nadE1 (OV14_b0111).

## Coenzyme A biosynthesis, pantothenate => CoA (module M00120, complete in this genome)
(1) Pantothenate => D-4'-Phosphopantothenate. ATP + Pantothenate <=> ADP + D-4'-Phosphopantothenate (R03018, EC 2.7.1.33). Catalysed by type I pantothenate kinase: coaA (OV14_0930).
(2) D-4'-Phosphopantothenate => (R)-4'-Phosphopantothenoyl-L-cysteine. CTP + D-4'-Phosphopantothenate + L-Cysteine <=> CMP + Diphosphate + (R)-4'-Phosphopantothenoyl-L-cysteine (R04231, EC 6.3.2.5). Catalysed by phosphopantothenoylcysteine decarboxylase / phosphopantothenate---cysteine ligase: OV14_1263.
(3) (R)-4'-Phosphopantothenoyl-L-cysteine => Pantetheine 4'-phosphate. (R)-4'-Phosphopantothenoyl-L-cysteine <=> Pantetheine 4'-phosphate + CO2 (R03269, EC 4.1.1.36). Catalysed by phosphopantothenoylcysteine decarboxylase / phosphopantothenate---cysteine ligase: OV14_1263.
(4) Pantetheine 4'-phosphate => Dephospho-CoA. ATP + Pantetheine 4'-phosphate <=> Diphosphate + Dephospho-CoA (R03035, EC 2.7.7.3). Catalysed by pantetheine-phosphate adenylyltransferase: coaD (OV14_2852).
(5) Dephospho-CoA => CoA. ATP + Dephospho-CoA <=> ADP + CoA (R00130, EC 2.7.1.24). Catalysed by dephospho-CoA kinase: coaE (OV14_0880).

## Biotin biosynthesis, pimeloyl-ACP/CoA => biotin (module M00123, complete in this genome)
(1) Pimeloyl-[acyl-carrier protein] => 8-Amino-7-oxononanoate. Pimeloyl-[acyl-carrier protein] + L-Alanine <=> 8-Amino-7-oxononanoate + Acyl-carrier protein + CO2 (R10124, EC 2.3.1.47). Catalysed by 8-amino-7-oxononanoate synthase: OV14_1506, kbl (OV14_a1385), bioF (OV14_b0936).
(2) New starting compound: Pimeloyl-CoA => 8-Amino-7-oxononanoate. Pimeloyl-CoA + L-Alanine <=> 8-Amino-7-oxononanoate + CoA + CO2 (R03210, EC 2.3.1.47). Catalysed by 8-amino-7-oxononanoate synthase: OV14_1506, kbl, bioF.
(3) 8-Amino-7-oxononanoate => 7,8-Diaminononanoate. S-Adenosyl-L-methionine + 8-Amino-7-oxononanoate <=> S-Adenosyl-4-methylthio-2-oxobutanoate + 7,8-Diaminononanoate (R03231, EC 2.6.1.62). Catalysed by adenosylmethionine---8-amino-7-oxononanoate aminotransferase: bioA (OV14_b0934).
(4) 7,8-Diaminononanoate => Dethiobiotin. ATP + 7,8-Diaminononanoate + CO2 <=> ADP + Orthophosphate + Dethiobiotin (R03182, EC 6.3.3.3). Catalysed by dethiobiotin synthetase: bioD (OV14_b0935).
(5) Dethiobiotin => Biotin. Dethiobiotin + Sulfur donor + 2 S-Adenosyl-L-methionine + 2 e- + 2 H+ <=> Biotin + 2 L-Methionine + 2 5'-Deoxyadenosine (R01078, EC 2.8.1.6). Catalysed by biotin synthase: bioB (OV14_b0937).

## Molybdenum cofactor biosynthesis, GTP => molybdenum cofactor (module M00880, complete in this genome)
(1) GTP => (8S)-3',8-Cyclo-7,8-dihydroguanosine 5'-triphosphate. GTP + S-Adenosyl-L-methionine + Reduced acceptor <=> (8S)-3',8-Cyclo-7,8-dihydroguanosine 5'-triphosphate + 5'-Deoxyadenosine + L-Methionine + Acceptor (R09394, EC 4.1.99.22). Catalysed by GTP 3',8-cyclase: moaA (OV14_3059).
(2) (8S)-3',8-Cyclo-7,8-dihydroguanosine 5'-triphosphate => Precursor Z. (8S)-3',8-Cyclo-7,8-dihydroguanosine 5'-triphosphate + H2O <=> Precursor Z + Diphosphate (R11372, EC 4.6.1.17). Catalysed by cyclic pyranopterin monophosphate synthase: moaC (OV14_2769).
(3) Precursor Z => Molybdopterin. Precursor Z + 2 Thiocarboxy-[sulfur-carrier protein] <=> Molybdopterin + 2 Sulfur-carrier protein (R09395, EC 2.8.1.12). Catalysed by molybdopterin synthase catalytic subunit: OV14_2193.
(4) Molybdopterin => Adenylated molybdopterin. ATP + Molybdopterin <=> Diphosphate + Adenylated molybdopterin (R09726, EC 2.7.7.75). Catalysed by molybdopterin adenylyltransferase: OV14_1774.
(5) Adenylated molybdopterin => Molybdoenzyme molybdenum cofactor. Adenylated molybdopterin + Molybdate <=> Molybdoenzyme molybdenum cofactor + AMP + H2O (R09735, EC 2.10.1.1). Catalysed by molybdopterin molybdotransferase: moeA (OV14_2768).

## Adenine ribonucleotide biosynthesis, IMP => ADP,ATP (module M00049, complete in this genome)
(1) IMP => N6-(1,2-Dicarboxyethyl)-AMP. GTP + IMP + L-Aspartate <=> GDP + Orthophosphate + N6-(1,2-Dicarboxyethyl)-AMP (R01135, EC 6.3.4.4). Catalysed by adenylosuccinate synthase: purA (OV14_0199).
(2) N6-(1,2-Dicarboxyethyl)-AMP => AMP. N6-(1,2-Dicarboxyethyl)-AMP <=> Fumarate + AMP (R01083, EC 4.3.2.2). Catalysed by adenylosuccinate lyase: OV14_2940.
(3) AMP => ADP. ATP + AMP <=> 2 ADP (R00127, EC 2.7.4.3). Catalysed by adenylate kinase: OV14_2433.
(4) ADP => ATP. ATP + NDP <=> ADP + Nucleoside triphosphate (R00331, EC 2.7.4.6). Catalysed by nucleoside-diphosphate kinase: OV14_2189.

## C1-unit interconversion, prokaryotes (module M00140, complete in this genome)
(1) Tetrahydrofolate => 5,10-Methylenetetrahydrofolate. 5,10-Methylenetetrahydrofolate + Glycine + H2O <=> Tetrahydrofolate + L-Serine (R00945, EC 2.1.2.1). Catalysed by glycine hydroxymethyltransferase: glyA (OV14_2241).
(2) 5,10-Methylenetetrahydrofolate <=> 5,10-Methenyltetrahydrofolate. 5,10-Methylenetetrahydrofolate + NADP+ <=> 5,10-Methenyltetrahydrofolate + NADPH (R01220, EC 1.5.1.5). Catalysed by methylenetetrahydrofolate dehydrogenase (NADP+) / methenyltetrahydrofolate cyclohydrolase: folD2 (OV14_1606).
(3) 5,10-Methenyltetrahydrofolate <=> 10-Formyltetrahydrofolate. 5,10-Methenyltetrahydrofolate + H2O <=> 10-Formyltetrahydrofolate + H+ (R01655, EC 3.5.4.9). Catalysed by methylenetetrahydrofolate dehydrogenase (NADP+) / methenyltetrahydrofolate cyclohydrolase: folD2.
(4) 10-Formyltetrahydrofolate => Tetrahydrofolate. Tetrahydrofolate + Formate + ATP <=> ADP + Orthophosphate + 10-Formyltetrahydrofolate (R00943, EC 6.3.4.3). Catalysed by formate--tetrahydrofolate ligase: fhs (OV14_3863).

## Lipoic acid biosynthesis, plants and bacteria, octanoyl-ACP => dihydrolipoyl-E2/H (module M00881, complete in this genome)
(1) Octanoyl-[acp] => [Lipoyl-carrier protein E2]-N6-octanoyl-L-lysine. Octanoyl-[acp] + Lipoyl-carrier protein E2 <=> [Lipoyl-carrier protein E2]-N6-octanoyl-L-lysine + Acyl-carrier protein (R12427, EC 2.3.1.181). Catalysed by lipoyl(octanoyl) transferase: lipB (OV14_2453).
(2) [Lipoyl-carrier protein E2]-N6-octanoyl-L-lysine => Enzyme N6-(dihydrolipoyl)lysine. [Lipoyl-carrier protein E2]-N6-octanoyl-L-lysine + [Fe-S] cluster scaffold protein carrying a [4Fe-4S]2+ cluster + 2 S-Adenosyl-L-methionine + 2 Reduced [2Fe-2S] ferredoxin + 8 H+ <=> Enzyme N6-(dihydrolipoyl)lysine + [Fe-S] cluster scaffold protein + 2 Hydrogen sulfide + 4 Fe2+ + 2 L-Methionine + 2 5'-Deoxyadenosine + 2 Oxidized [2Fe-2S] ferredoxin (R12423, EC 2.8.1.8). Catalysed by lipoyl synthase: lipA1 (OV14_2525).
(3) From the substrate of step 1: Octanoyl-[acp] => [Glycine cleavage system H]-N6-octanoyl-L-lysine. Octanoyl-[acp] + Glycine cleavage system H <=> [Glycine cleavage system H]-N6-octanoyl-L-lysine + Acyl-carrier protein (R12428, EC 2.3.1.181). Catalysed by lipoyl(octanoyl) transferase: lipB.
(4) [Glycine cleavage system H]-N6-octanoyl-L-lysine => Dihydrolipoylprotein. [Glycine cleavage system H]-N6-octanoyl-L-lysine + [Fe-S] cluster scaffold protein carrying a [4Fe-4S]2+ cluster + 2 S-Adenosyl-L-methionine + 2 Reduced [2Fe-2S] ferredoxin + 8 H+ <=> Dihydrolipoylprotein + [Fe-S] cluster scaffold protein + 2 Hydrogen sulfide + 4 Fe2+ + 2 L-Methionine + 2 5'-Deoxyadenosine + 2 Oxidized [2Fe-2S] ferredoxin (R12424, EC 2.8.1.8). Catalysed by lipoyl synthase: lipA1.

## Glutathione biosynthesis, glutamate => glutathione (module M00118, complete in this genome)
(1) L-Glutamate => gamma-L-Glutamyl-L-cysteine. ATP + L-Glutamate + L-Cysteine <=> ADP + Orthophosphate + gamma-L-Glutamyl-L-cysteine (R00894, EC 6.3.2.2). Catalysed by glutamate---cysteine ligase: OV14_1697.
(2) gamma-L-Glutamyl-L-cysteine => Glutathione. ATP + gamma-L-Glutamyl-L-cysteine + Glycine <=> ADP + Orthophosphate + Glutathione (R00497, EC 6.3.2.3). Catalysed by glutathione synthase: gshB2 (OV14_1234), gshB1 (OV14_a1641).

## Cobalamin biosynthesis, anaerobic, uroporphyrinogen III => sirohydrochlorin => cobyrinate a,c-diamide (module M00924, partly present)
(1) Uroporphyrinogen III => Precorrin 2. Reaction R03194 (cysG, OV14_b0113, cobA), as in step 1 of module M00925.
(2) Precorrin 2 => Sirohydrochlorin. Precorrin 2 + NAD+ <=> Sirohydrochlorin + NADH + H+ (R03947, EC 1.3.1.76). Catalysed by uroporphyrin-III C-methyltransferase / precorrin-2 dehydrogenase / sirohydrochlorin ferrochelatase: cysG, OV14_b0113.
(3) Sirohydrochlorin => Cobalt-sirohydrochlorin. Reaction R05807. No gene is listed for this step.
(4) Cobalt-sirohydrochlorin => Cobalt-factor III. Cobalt-sirohydrochlorin + S-Adenosyl-L-methionine <=> Cobalt-factor III + S-Adenosyl-L-homocysteine (R05808, EC 2.1.1.151). Catalysed by precorrin-2/cobalt-factor-2 C20-methyltransferase: cobI.
(5) Cobalt-factor III => Cobalt-precorrin 4. S-Adenosyl-L-methionine + Cobalt-factor III + Reduced acceptor <=> S-Adenosyl-L-homocysteine + Cobalt-precorrin 4 + Acceptor (R11580, EC 2.1.1.272). Catalysed by precorrin-3B C17-methyltransferase / cobalt-factor III methyltransferase: cobJ.
(6) Cobalt-precorrin 4 => Cobalt-precorrin 5A. Cobalt-precorrin 4 + S-Adenosyl-L-methionine <=> Cobalt-precorrin 5A + S-Adenosyl-L-homocysteine (R05810, EC 2.1.1.271). Catalysed by precorrin-4/cobalt-precorrin-4 C11-methyltransferase: cobM.
(7) Cobalt-precorrin 5A => Cobalt-precorrin 5B. Cobalt-precorrin 5A + H2O <=> Cobalt-precorrin 5B + Acetaldehyde (R07772, EC 3.7.1.12). Catalysed by cobalt-precorrin 5A hydrolase: cobE (OV14_3183).
(8) Cobalt-precorrin 5B => Cobalt-precorrin 6. Reaction R07773. No gene is listed for this step.
(9) Cobalt-precorrin 6 => Cobalt-dihydro-precorrin 6. Cobalt-precorrin 6 + NADH + H+ <=> Cobalt-dihydro-precorrin 6 + NAD+ (R05812, EC 1.3.1.106). Catalysed by precorrin-6A/cobalt-precorrin-6A reductase: cobK.
(10) Cobalt-dihydro-precorrin 6 => Cobalt-precorrin 7. Cobalt-dihydro-precorrin 6 + S-Adenosyl-L-methionine <=> Cobalt-precorrin 7 + S-Adenosyl-L-homocysteine + CO2 (R07774, EC 2.1.1.196). Catalysed by precorrin-6B C5,15-methyltransferase / cobalt-precorrin-6B C5,C15-methyltransferase: cobL.
(11) Cobalt-precorrin 7 => Cobalt-precorrin 8. Cobalt-precorrin 7 + S-Adenosyl-L-methionine <=> Cobalt-precorrin 8 + S-Adenosyl-L-homocysteine (R07775, EC 2.1.1.289). Catalysed by precorrin-6B C5,15-methyltransferase / cobalt-precorrin-6B C5,C15-methyltransferase: cobL.
(12) Cobalt-precorrin 8 <=> Cobyrinate (R05814, EC 5.4.99.60). Catalysed by precorrin-8X/cobalt-precorrin-8 methylmutase: cobH.
(13) Cobyrinate => Cob(II)yrinate a,c diamide. Cobyrinate + 2 L-Glutamine + 2 ATP + 2 H2O <=> Cob(II)yrinate a,c diamide + 2 L-Glutamate + 2 ADP + 2 Orthophosphate (R05815, EC 6.3.5.11). Catalysed by cobyrinic acid a,c-diamide synthase: cobB.

## Heme biosynthesis, plants and bacteria, glutamate => heme (module M00121, partly present)
(1) L-Glutamate => L-Glutamyl-tRNA(Glu). tRNA(Glu) + L-Glutamate + ATP <=> L-Glutamyl-tRNA(Glu) + Diphosphate + AMP (R05578, EC 6.1.1.17). Catalysed by glutamyl-tRNA synthetase: gltX1 (OV14_0428).
(2) L-Glutamyl-tRNA(Glu) => (S)-4-Amino-5-oxopentanoate. Reaction R04109. No gene is listed for this step.
(3) (S)-4-Amino-5-oxopentanoate => 5-Aminolevulinate. Reaction R02272. No gene is listed for this step.
(4) 5-Aminolevulinate => Porphobilinogen. 2 5-Aminolevulinate <=> Porphobilinogen + 2 H2O (R00036, EC 4.2.1.24). Catalysed by porphobilinogen synthase: OV14_2236.
(5) Porphobilinogen => Hydroxymethylbilane. 4 Porphobilinogen + H2O <=> Hydroxymethylbilane + 4 Ammonia (R00084, EC 2.5.1.61). Catalysed by hydroxymethylbilane synthase: hemC (OV14_0639).
(6) Hydroxymethylbilane => Uroporphyrinogen III. Hydroxymethylbilane <=> Uroporphyrinogen III + H2O (R03165, EC 4.2.1.75). Catalysed by uroporphyrinogen-III synthase: OV14_0640.
(7) Uroporphyrinogen III => Coproporphyrinogen III. Uroporphyrinogen III <=> Coproporphyrinogen III + 4 CO2 (R03197, EC 4.1.1.37). Catalysed by uroporphyrinogen decarboxylase: hemE (OV14_0876).
(8) Coproporphyrinogen III => Protoporphyrinogen IX. Coproporphyrinogen III + Oxygen <=> Protoporphyrinogen IX + 2 CO2 + 2 H2O (R03220, EC 1.3.3.3). Catalysed by coproporphyrinogen III oxidase: fbcF2 (OV14_3008). Alternatively: Coproporphyrinogen III + 2 S-Adenosyl-L-methionine <=> Protoporphyrinogen IX + 2 CO2 + 2 L-Methionine + 2 5'-Deoxyadenosine (R06895, EC 1.3.98.3). Catalysed by oxygen-independent coproporphyrinogen III oxidase: hemN (OV14_3176), hemN (OV14_b0149).
(9) Protoporphyrinogen IX => Protoporphyrin. Protoporphyrinogen IX + 3 Acceptor <=> Protoporphyrin + 3 Reduced acceptor (R12605, EC 1.3.99.-). Catalysed by protoporphyrinogen IX oxidase: OV14_0875.
(10) Protoporphyrin => Heme. Protoporphyrin + Fe2+ <=> Heme + 2 H+ (R00310, EC 4.98.1.1). Catalysed by protoporphyrin/coproporphyrin ferrochelatase: hemH (OV14_0301).

## Cobalamin biosynthesis, cobyrinate a,c-diamide => cobalamin (module M00122, partly present)
(1) Cob(II)yrinate a,c diamide => Adenosyl cobyrinate a,c diamide. 2 ATP + 2 Cob(II)yrinate a,c diamide + [Reduced NADPH---hemoprotein reductase] <=> 2 Triphosphate + 2 Adenosyl cobyrinate a,c diamide + [Oxidized NADPH---hemoprotein reductase] (R12184, EC 2.5.1.17). Catalysed by cob(I)alamin adenosyltransferase: OV14_0101; cob(I)alamin adenosyltransferase: cobO (OV14_3188).
(2) Adenosyl cobyrinate a,c diamide => Adenosyl cobyrinate hexaamide. Adenosyl cobyrinate a,c diamide + 4 L-Glutamine + 4 ATP + 4 H2O <=> Adenosyl cobyrinate hexaamide + 4 L-Glutamate + 4 Orthophosphate + 4 ADP (R05225, EC 6.3.5.10). Catalysed by adenosylcobyric acid synthase: OV14_3196.
(3) Adenosyl cobyrinate hexaamide => Adenosyl cobinamide. ATP + Adenosyl cobyrinate hexaamide + (R)-1-Aminopropan-2-ol <=> ADP + Orthophosphate + Adenosyl cobinamide (R07302, EC 6.3.1.10). Catalysed by cobalamin biosynthesis protein CobC: cobC (OV14_3180); adenosylcobinamide-phosphate synthase: cobD (OV14_3179).
(4) Adenosyl cobinamide => Adenosyl cobinamide phosphate. Adenosyl cobinamide + ATP <=> Adenosyl cobinamide phosphate + ADP (R05221, EC 2.7.1.156). Catalysed by adenosylcobinamide kinase / adenosylcobinamide-phosphate guanylyltransferase: cobP (OV14_3191). Alternatively: Adenosyl cobinamide + GTP <=> Adenosyl cobinamide phosphate + GDP (R06558, EC 2.7.1.156). Catalysed by adenosylcobinamide kinase / adenosylcobinamide-phosphate guanylyltransferase: cobP.
- Alternative to steps 3-4: Adenosyl cobyrinate hexaamide => Adenosyl cobinamide phosphate. Adenosyl cobyrinate hexaamide + D-1-Aminopropan-2-ol O-phosphate + ATP <=> Adenosyl cobinamide phosphate + ADP + Orthophosphate (R06529, EC 6.3.1.10). Catalysed by cobalamin biosynthesis protein CobC: cobC; adenosylcobinamide-phosphate synthase: cobD.
(5) Adenosyl cobinamide phosphate => Adenosine-GDP-cobinamide. Adenosyl cobinamide phosphate + GTP <=> Adenosine-GDP-cobinamide + Diphosphate (R05222, EC 2.7.7.62). Catalysed by adenosylcobinamide kinase / adenosylcobinamide-phosphate guanylyltransferase: cobP.
(6) New starting compound: Dimethylbenzimidazole => N1-(5-Phospho-alpha-D-ribosyl)-5,6-dimethylbenzimidazole. Nicotinate D-ribonucleotide + Dimethylbenzimidazole <=> Nicotinate + N1-(5-Phospho-alpha-D-ribosyl)-5,6-dimethylbenzimidazole + H+ (R04148, EC 2.4.2.21). Catalysed by nicotinate-nucleotide--dimethylbenzimidazole phosphoribosyltransferase: cobU (OV14_3082).
(7) N1-(5-Phospho-alpha-D-ribosyl)-5,6-dimethylbenzimidazole => alpha-Ribazole. Reaction R04594. No gene is listed for this step.
(8) Adenosine-GDP-cobinamide + alpha-Ribazole => Cobamide coenzyme. Cobamide coenzyme + GMP <=> Adenosine-GDP-cobinamide + alpha-Ribazole (R05223, EC 2.7.8.26). Catalysed by adenosylcobinamide-GDP ribazoletransferase: OV14_3084.

## Riboflavin biosynthesis, plants and bacteria, GTP => riboflavin/FMN/FAD (module M00125, partly present)
(1) GTP => 2,5-Diamino-6-(5-phospho-D-ribosylamino)pyrimidin-4(3H)-one. GTP + 4 H2O <=> Formate + 2,5-Diamino-6-(5-phospho-D-ribosylamino)pyrimidin-4(3H)-one + 2 Orthophosphate (R00425, EC 3.5.4.25). Catalysed by 3,4-dihydroxy 2-butanone 4-phosphate synthase / GTP cyclohydrolase II: ribA (OV14_1841).
